A KEGG organism pathway
Organism: Exiguobacterium sp. AT1b (Prokaryotes > Bacteria > Bacilli > Exiguobacterium)
The steps and any description are KEGG's general ones. This genome's genes are matched to them by orthology.

## Reactions
  UDP-glucose <=> UDP-glucuronate. UDP-glucose + H2O + 2 NAD+ <=> UDP-glucuronate + 2 NADH + 2 H+ (R00286, EC 1.1.1.22). Catalysed by UDPglucose 6-dehydrogenase: EAT1b_1174.
  D-Glucose 1-phosphate => UDP-glucose. UTP + D-Glucose 1-phosphate <=> Diphosphate + UDP-glucose (R00289, EC 2.7.7.9). Catalysed by UTP--glucose-1-phosphate uridylyltransferase: EAT1b_0858.
  D-Ribulose 5-phosphate <=> D-Xylulose 5-phosphate (R01529, EC 5.1.3.1). Catalysed by ribulose-phosphate 3-epimerase: EAT1b_2873.

Name of this pathway: Pentose and glucuronate interconversions - Exiguobacterium sp. AT1b
KEGG pathway eat00040
Class: Metabolism > Carbohydrate metabolism
